EMBL GEMs Bifidobacterium thermophilum JCM 1207: Cofactor and Prosthetic Group Biosynthesis
Organism: Bifidobacterium thermophilum JCM 1207
66 reactions and 44 genes.
The model file names no subsystems; reactions are grouped by the subsystem or pathway that their identifiers have in BiGG, VMH, KEGG or MetaCyc, so a group may be only a fragment of its pathway.

- 4-amino-4-deoxychorismate => 4-Aminobenzoate + H+ + Pyruvate in the cytosol. 4-aminobenzoate synthase (EC 4.1.3.38), encoded by WP_044279495.1.
- 4-Aminobenzoate + 6-hydroxymethyl-dihydropterin pyrophosphate => Dihydropteroate + Diphosphate in the cytosol. Dihydropteroate synthase (EC 2.5.1.15), no gene assigned.
- ATP + Dihydropteroate + L-Glutamate => ADP + 7,8-Dihydrofolate + H+ + Phosphate in the cytosol. Dihydrofolate synthase (EC 6.3.2.17), encoded by WP_044280226.1.
- 7,8-Dihydrofolate + H+ + NADPH <=> NADP+ + 5,6,7,8-Tetrahydrofolate in the cytosol. Dihydrofolate reductase (EC 1.5.1.3), encoded by WP_044279603.1.
- Glyceraldehyde 3-phosphate + H+ + Pyruvate => CO2 + 1-deoxy-D-xylulose 5-phosphate in the cytosol. 1-deoxy-D-xylulose 5-phosphate synthase (EC 2.2.1.7), encoded by WP_044279476.1.
- 1-deoxy-D-xylulose 5-phosphate + H+ + NADPH => 2-C-methyl-D-erythritol 4-phosphate + NADP+ in the cytosol. 1-deoxy-D-xylulose reductoisomerase (EC 1.1.1.267), encoded by WP_044280386.1.
- 2-C-methyl-D-erythritol 4-phosphate + CTP + H+ => 4-(cytidine 5'-diphospho)-2-C-methyl-D-erythritol + Diphosphate in the cytosol. 2-C-methyl-D-erythritol 4-phosphate cytidylyltransferase (EC 2.7.7.60), encoded by WP_081885523.1.
- 4-(cytidine 5'-diphospho)-2-C-methyl-D-erythritol + ATP => 2-phospho-4-(cytidine 5'-diphospho)-2-C-methyl-D-erythritol + ADP + H+ in the cytosol. 4-(cytidine 5'-diphospho)-2-C-methyl-D-erythritol kinase (EC 2.7.1.148), encoded by WP_044280742.1.
- 2-phospho-4-(cytidine 5'-diphospho)-2-C-methyl-D-erythritol => 2-C-methyl-D-erythritol 2,4-cyclodiphosphate + CMP in the cytosol. 2-C-methyl-D-erythritol 2,4-cyclodiphosphate synthase (EC 4.6.1.12), encoded by WP_044279960.1.
- ATP + L-Cysteine + 1-deoxy-D-xylulose 5-phosphate + L-Tyrosine => 4-Methyl-5-(2-phosphoethyl)-thiazole + L-Alanine + AMP + CO2 + H+ + H2O + Diphosphate + 4-Hydroxy-benzyl alcohol in the cytosol. Thiazole phosphate synthesis, encoded by WP_081885622.1.
- 2-Methyl-4-amino-5-hydroxymethylpyrimidine diphosphate + 4-Methyl-5-(2-phosphoethyl)-thiazole + H+ => Diphosphate + Thiamin monophosphate in the cytosol. Thiamine-phosphate diphosphorylase (EC 2.5.1.3), encoded by WP_044280285.1.
- ATP + Thiamin monophosphate => ADP + Thiamine diphosphate in the cytosol. Thiamine-phosphate kinase (EC 2.7.4.16), no gene assigned.
- ATP + Dehydroglycine + 1-deoxy-D-xylulose 5-phosphate + H+ + IscS with bound sulfur + NADPH => 4-Methyl-5-(2-phosphoethyl)-thiazole + AMP + CO2 + 2 H2O + IscS sulfur acceptor protein + NADP+ + Diphosphate in the cytosol. Thiazole phosphate synthesis, no gene assigned.
- L-Cysteine + IscS sulfur acceptor protein => L-Alanine + IscS with bound sulfur in the cytosol. ISC Cysteine desulfuration, encoded by WP_044279581.1.
- 2-Demethylmenaquinol 8 + S-Adenosyl-L-methionine => S-Adenosyl-L-homocysteine + H+ + Menaquinol 8 in the cytosol. S-adenosylmethione:2-demthylmenaquinole methyltransferase (menaquinone 8) (EC 2.1.1.163), no gene assigned.
- L-Aspartate + Ubiquinone-8 => H+ + Iminoaspartate + Ubiquinol-8 in the cytosol. L-aspartate oxidase, encoded by WP_044279781.1.
- Dihydroxyacetone phosphate + Iminoaspartate => 2 H2O + Phosphate + Quinolinate in the cytosol. Quinolinate synthase (EC 2.5.1.72), encoded by WP_052364592.1.
- 2 H+ + 5-Phospho-alpha-D-ribose 1-diphosphate + Quinolinate => CO2 + Nicotinate D-ribonucleotide + Diphosphate in the cytosol. Nicotinate-nucleotide diphosphorylase (carboxylating) (EC 2.4.2.19), encoded by WP_044279580.1.
- L-Aspartate + Fumarate => H+ + Iminoaspartate + Succinate in the cytosol. L-aspartate oxidase (EC 1.5.99), encoded by WP_044279781.1.
- L-Aspartate + O2 => H+ + Hydrogen peroxide + Iminoaspartate in the cytosol. L-aspartate oxidase (EC 1.4.3.16), encoded by WP_044279781.1.
- H+ + 1-hydroxy-2-methyl-2-(E)-butenyl 4-diphosphate + NADH => Dimethylallyl diphosphate + H2O + NAD+ in the cytosol. 1-hydroxy-2-methyl-2-(E)-butenyl 4-diphosphate reductase (dmpp) (EC 1.17.1.2), encoded by WP_026502513.1 or WP_044280220.1.
- Dimethylallyl diphosphate + Isopentenyl diphosphate => Geranyl diphosphate + Diphosphate in the cytosol. Dimethylallyltranstransferase (EC 2.5.1.1), encoded by WP_044280191.1.
- Geranyl diphosphate + Isopentenyl diphosphate => Farnesyl diphosphate + Diphosphate in the cytosol. Geranyltranstransferase (EC 2.5.1.10), encoded by WP_044280191.1.
- Farnesyl diphosphate + 5 Isopentenyl diphosphate => All-trans-Octaprenyl diphosphate + 5 Diphosphate in the cytosol. Octaprenyl pyrophosphate synthase (EC 2.5.1.90), encoded by WP_044280191.1.
- 1,4-Dihydroxy-2-naphthoate + All-trans-Octaprenyl diphosphate => 2-Demethylmenaquinone 8 + CO2 + H+ + Diphosphate in the cytosol. 1,4-dihydroxy-2-naphthoate octaprenyltransferase, encoded by WP_044279613.1.
- 2-Demethylmenaquinone 8 + S-Adenosyl-L-methionine => S-Adenosyl-L-homocysteine + H+ + Menaquinone 8 in the cytosol. S-adenosylmethione:2-demethylmenaquinone methyltransferase, no gene assigned.
- L-Aspartate + Menaquinone 8 => H+ + Iminoaspartate + Menaquinol 8 in the cytosol. L-aspartate oxidase, encoded by WP_044279781.1.
- D-Erythrose 4-phosphate + H2O + NAD+ <=> 4-Phospho-D-erythronate + 2 H+ + NADH in the cytosol. Erythrose 4-phosphate dehydrogenase (EC 1.2.1.72), no gene assigned.
- 4-Phospho-D-erythronate + NAD+ <=> H+ + NADH + 2-Oxo-3-hydroxy-4-phosphobutanoate in the cytosol. Erythronate 4-phosphate (4per) dehydrogenase (EC 1.1.1.290), no gene assigned.
- L-Glutamate + 2-Oxo-3-hydroxy-4-phosphobutanoate <=> 2-Oxoglutarate + O-Phospho-4-hydroxy-L-threonine in the cytosol. O-Phospho-4-hydroxy-L-threonine:2-oxoglutarate aminotransferase (EC 2.6.1.52), encoded by WP_044279608.1.
- H2O + O-Phospho-4-hydroxy-L-threonine => 4-Hydroxy-L-threonine + Phosphate in the cytosol. 4-Hydroxy-L-threonine synthase (EC 4.2.3.1), encoded by WP_044279333.1.
- 4-Hydroxy-L-threonine + ATP => ADP + H+ + O-Phospho-4-hydroxy-L-threonine in the cytosol. 4-Hydroxy-L-threonine kinase (EC 2.7.1), no gene assigned.
- FAD + H+ + NADH => FADH2 + NAD+ in the cytosol. FAD reductase (EC 1.5.1.45), encoded by WP_081885611.1.
- GTP + H2O => 2-Amino-4-hydroxy-6-(erythro-1,2,3-trihydroxypropyl)dihydropteridine triphosphate + Formate + H+ in the cytosol. GTP cyclohydrolase I (EC 3.5.4.16), no gene assigned.
- 2-Amino-4-hydroxy-6-(erythro-1,2,3-trihydroxypropyl)dihydropteridine triphosphate + H2O => Dihydroneopterin monophosphate + H+ + Diphosphate in the cytosol. Dihydroneopterin triphosphate pyrophosphatase (EC 3.6.1.67), encoded by WP_044279588.1 or WP_044280227.1 or WP_044280740.1.
- Dihydroneopterin monophosphate + H2O => Dihydroneopterin + Phosphate in the cytosol. Dihydroneopterin monophosphate dephosphorylase (EC 3.6.1.-), encoded by WP_044280740.1 or WP_081885647.1.
- Dihydroneopterin <=> 6-hydroxymethyl dihydropterin + Glycolaldehyde in the cytosol. Dihydroneopterin aldolase reversible (EC 4.1.2.25), encoded by WP_052364595.1.
- 6-hydroxymethyl dihydropterin + ATP => 6-hydroxymethyl-dihydropterin pyrophosphate + AMP + H+ in the cytosol. 6-hydroxymethyl-dihydropterin pyrophosphokinase (EC 2.7.6.3), no gene assigned.
- ATP + GTP => AMP + Guanosine 3'-diphosphate 5'-triphosphate + H+ in the cytosol. GTP diphosphokinase (EC 2.7.6.5), encoded by WP_044280348.1 or WP_081885581.1.
- Guanosine 3'-diphosphate 5'-triphosphate + H2O => GTP + Diphosphate in the cytosol. Guanosine 3'-diphosphate 5'-triphosphate 3'-diphosphatase (EC 3.1.7.2), no gene assigned.
- 4-Amino-5-hydroxymethyl-2-methylpyrimidine + ATP => 4-Amino-2-methyl-5-phosphomethylpyrimidine + ADP + H+ in the cytosol. Hydroxymethylpyrimidine kinase (ATP) (EC 2.7.1.49), encoded by WP_044280160.1 or WP_044280285.1.
- 4-Amino-2-methyl-5-phosphomethylpyrimidine + ATP => 2-Methyl-4-amino-5-hydroxymethylpyrimidine diphosphate + ADP in the cytosol. Phosphomethylpyrimidine kinase (EC 2.7.4.7), encoded by WP_044280160.1 or WP_044280285.1.
- H+ + 1-hydroxy-2-methyl-2-(E)-butenyl 4-diphosphate + NADH => H2O + Isopentenyl diphosphate + NAD+ in the cytosol. 1-hydroxy-2-methyl-2-(E)-butenyl 4-diphosphate reductase (ipdp) (EC 1.17.1.2), encoded by WP_026502513.1 or WP_044280220.1.
- 3-Methyl-2-oxobutanoate + H2O + 5,10-Methylenetetrahydrofolate => 2-Dehydropantoate + 5,6,7,8-Tetrahydrofolate in the cytosol. 3-methyl-2-oxobutanoate hydroxymethyltransferase (EC 2.1.2.11), no gene assigned.
- 2-Dehydropantoate + H+ + NADPH => NADP+ + (R)-Pantoate in the cytosol. 2-dehydropantoate 2-reductase (EC 1.1.1.169), encoded by WP_044279586.1 or WP_044280421.1.
- Beta-Alanine + ATP + (R)-Pantoate => AMP + H+ + (R)-Pantothenate + Diphosphate in the cytosol. Pantothenate synthase (EC 6.3.2.1), no gene assigned.
- ATP + (R)-Pantothenate => D-4'-Phosphopantothenate + ADP + H+ in the cytosol. Pantothenate kinase (EC 2.7.1.33), encoded by WP_044279527.1.
- D-4'-Phosphopantothenate + CTP + L-Cysteine => N-((R)-4-Phosphopantothenoyl)-L-cysteine + CMP + H+ + Diphosphate in the cytosol. Phosphopantothenate-cysteine ligase (EC 6.3.2.5), encoded by WP_044279529.1.
- N-((R)-4-Phosphopantothenoyl)-L-cysteine + H+ => CO2 + Pantetheine 4'-phosphate in the cytosol. Phosphopantothenoylcysteine decarboxylase (EC 4.1.1.36), encoded by WP_044279529.1.
- ATP + H+ + Pantetheine 4'-phosphate => Dephospho-CoA + Diphosphate in the cytosol. Pantetheine-phosphate adenylyltransferase (EC 2.7.7.3), encoded by WP_026503401.1.
- ATP + Dephospho-CoA => ADP + CoA + H+ in the cytosol. Dephospho-CoA kinase (EC 2.7.1.24), encoded by WP_044279957.1.
- H2O + NAD+ => AMP + 2 H+ + NMN in the cytosol. NAD diphosphatase (EC 3.6.1.9), encoded by WP_044279373.1 or WP_044280074.1.
- ATP + H+ + NMN => NAD+ + Diphosphate in the cytosol. Nicotinamide-nucleotide adenylyltransferase (EC 2.7.7.18), no gene assigned.
- ATP + NAD+ => ADP + H+ + NADP+ in the cytosol. NAD kinase (EC 2.7.1.23), encoded by WP_026503257.1.
- ATP + Deamino-NAD+ + Ammonium => AMP + H+ + NAD+ + Diphosphate in the cytosol. NAD synthase (nh3) (EC 6.3.1.5), encoded by WP_044280173.1.
- ATP + H2O + Nicotinate + 5-Phospho-alpha-D-ribose 1-diphosphate => ADP + Nicotinate D-ribonucleotide + Phosphate + Diphosphate in the cytosol. Nicotinic acid mononucleotide pyrophosphorylase (EC 6.3.4.21), encoded by WP_044280049.1.
- O-Succinylbenzoyl-CoA => CoA + 1,4-Dihydroxy-2-naphthoate in the cytosol. Naphthoate synthase (EC 4.1.3.36), no gene assigned.
- ATP + Riboflavin => ADP + FMN + H+ in the cytosol. Riboflavin kinase (EC 2.7.1.26), encoded by WP_044279651.1.
- ATP + FMN + H+ => FAD + Diphosphate in the cytosol. FMN adenylyltransferase (EC 2.7.7.2), encoded by WP_044279651.1.
- FMN + H+ + NADH => Reduced FMN + NAD+ in the cytosol. FMN reductase (EC 1.5.1.42), encoded by WP_044280079.1.
- S-Adenosyl-L-methionine + NADPH + L-Tyrosine => P-Cresol + 5'-Deoxyadenosine + Dehydroglycine + H+ + L-Methionine + NADP+ in the cytosol. Tyrosine lyase (EC 4.1.99.19), encoded by WP_081885622.1.
- 5'-Deoxyadenosine + H2O => 5'-deoxyribose + Adenine in the cytosol. 5'-deoxyadenosine nuclosidase, no gene assigned.
- D-Alanine + Pyridoxal 5'-phosphate => Pyridoxamine 5'-phosphate + Pyruvate in the cytosol. D-alanine transaminase, no gene assigned.
- H2O + O2 + Pyridoxamine 5'-phosphate => Hydrogen peroxide + Ammonium + Pyridoxal 5'-phosphate in the cytosol. Pyridoxamine 5'-phosphate oxidase (EC 1.4.3.5), encoded by WP_044279844.1.
- 2 [4Fe-4S] iron-sulfur cluster + 2 H+ + Hydrogen peroxide => 2 [3Fe-4S] damaged iron-sulfur cluster + 2 Fe3+ + 2 H2O in the cytosol. Iron-sulfur cluster damage (peroxide, spontaneous), spontaneous (no gene).
- [3Fe-4S] damaged iron-sulfur cluster + Fe2+ => [4Fe-4S] iron-sulfur cluster in the cytosol. Iron-sulfur cluster repair, encoded by WP_044280590.1.